O-Antigen nucleotide sugar biosynthesis - Streptococcus constellatus subsp. pharyngis C1050
KEGG pathway scg00541
Organism: Streptococcus constellatus subsp. pharyngis C1050 (Prokaryotes > Bacteria > Bacilli > Streptococcus)
Derived from the reference map by orthology, which does not show that the pathway is active here.
Class: Metabolism > Glycan biosynthesis and metabolism

dTDP-L-Rha biosynthesis, Glc-1P => dTDP-L-Rha (module M00793, complete in this genome):
Step 1: D-Glucose 1-phosphate => dTDP-glucose. dTTP + D-Glucose 1-phosphate <=> Diphosphate + dTDP-glucose (R02328, EC 2.7.7.24). Catalysed by glucose-1-phosphate thymidylyltransferase: rmlA (SCI_1188).
Step 2: dTDP-glucose => dTDP-4-oxo-6-deoxy-D-glucose. dTDP-glucose <=> dTDP-4-oxo-6-deoxy-D-glucose + H2O (R06513, EC 4.2.1.46). Catalysed by dTDP-glucose 4,6-dehydratase: cpsN (SCI_1186).
Step 3: dTDP-4-oxo-6-deoxy-D-glucose <=> dTDP-4-dehydro-beta-L-rhamnose (R06514, EC 5.1.3.13). Catalysed by dTDP-4-dehydrorhamnose 3,5-epimerase: cpsM (SCI_1187).
Step 4: dTDP-4-dehydro-beta-L-rhamnose => dTDP-L-rhamnose. dTDP-L-rhamnose + NADP+ <=> dTDP-4-dehydro-beta-L-rhamnose + NADPH + H+ (R02777, EC 1.1.1.133). Catalysed by dTDP-4-dehydrorhamnose reductase: rmlD (SCI_1200).

Further reactions:
UDP-glucose => UDP-glucuronate. UDP-glucose + H2O + 2 NAD+ <=> UDP-glucuronate + 2 NADH + 2 H+ (R00286, EC 1.1.1.22). Catalysed by UDPglucose 6-dehydrogenase: SCI_0838.
N-Acetylneuraminate => N-Acetyl-D-mannosamine. N-Acetylneuraminate <=> N-Acetyl-D-mannosamine + Pyruvate (R01811, EC 4.1.3.3). Catalysed by N-acetylneuraminate lyase: SCI_0117.
D-Glucose 1-phosphate <=> UDP-glucose. UTP + D-Glucose 1-phosphate <=> Diphosphate + UDP-glucose (R00289, EC 2.7.7.9). Catalysed by UTP--glucose-1-phosphate uridylyltransferase: galU (SCI_1751).
N-Acetyl-alpha-D-glucosamine 1-phosphate => UDP-N-acetyl-alpha-D-glucosamine. UTP + N-Acetyl-alpha-D-glucosamine 1-phosphate <=> Diphosphate + UDP-N-acetyl-alpha-D-glucosamine (R00416, EC 2.7.7.23). Catalysed by bifunctional UDP-N-acetylglucosamine pyrophosphorylase / glucosamine-1-phosphate N-acetyltransferase: glmU (SCI_0557).

Modules complete in this genome:
dTDP-L-Rha biosynthesis, Glc-1P => dTDP-L-Rha (M00793)
